Fatty acid degradation - Klebsiella pneumoniae subsp. pneumoniae KPNIH24
KEGG pathway kph00071
Organism: Klebsiella pneumoniae subsp. pneumoniae KPNIH24 (Prokaryotes > Bacteria > Enterobacteria > Klebsiella)
Derived from the reference map by orthology, which does not show that the pathway is active here.
Class: Metabolism > Lipid metabolism

beta-Oxidation (module M00087, complete in this genome)
(1) Palmitoyl-CoA => trans-Hexadec-2-enoyl-CoA. Palmitoyl-CoA + FAD <=> trans-Hexadec-2-enoyl-CoA + FADH2 (R01279, EC 1.3.99.-). Catalysed by acyl-CoA dehydrogenase: fadE (KPNIH24_23980).
(2) trans-Hexadec-2-enoyl-CoA <=> (S)-3-Hydroxyhexadecanoyl-CoA. (S)-3-Hydroxyhexadecanoyl-CoA <=> trans-Hexadec-2-enoyl-CoA + H2O (R04738, EC 4.2.1.17). Catalysed by enoyl-CoA hydratase: KPNIH24_16345; 3-hydroxyacyl-CoA dehydrogenase / enoyl-CoA hydratase / 3-hydroxybutyryl-CoA epimerase: fadJ (KPNIH24_09710); 3-hydroxyacyl-CoA dehydrogenase / enoyl-CoA hydratase / 3-hydroxybutyryl-CoA epimerase / enoyl-CoA isomerase: fadB (KPNIH24_00990).
(3) (S)-3-Hydroxyhexadecanoyl-CoA <=> 3-Oxopalmitoyl-CoA. (S)-3-Hydroxyhexadecanoyl-CoA + NAD+ <=> 3-Oxopalmitoyl-CoA + NADH + H+ (R04737, EC 1.1.1.35). Catalysed by 3-hydroxyacyl-CoA dehydrogenase / enoyl-CoA hydratase / 3-hydroxybutyryl-CoA epimerase: fadJ; 3-hydroxyacyl-CoA dehydrogenase / enoyl-CoA hydratase / 3-hydroxybutyryl-CoA epimerase / enoyl-CoA isomerase: fadB.
(4) 3-Oxopalmitoyl-CoA <=> Tetradecanoyl-CoA + Acetyl-CoA. Tetradecanoyl-CoA + Acetyl-CoA <=> CoA + 3-Oxopalmitoyl-CoA (R03991, EC 2.3.1.16). Catalysed by acetyl-CoA acyltransferase: fadI (KPNIH24_09705), fadA (KPNIH24_00985).
(5) Tetradecanoyl-CoA => trans-Tetradec-2-enoyl-CoA. Tetradecanoyl-CoA + FAD <=> trans-Tetradec-2-enoyl-CoA + FADH2 (R03990, EC 1.3.99.-). Catalysed by acyl-CoA dehydrogenase: fadE.
(6) trans-Tetradec-2-enoyl-CoA <=> (S)-3-Hydroxytetradecanoyl-CoA. (S)-3-Hydroxytetradecanoyl-CoA <=> trans-Tetradec-2-enoyl-CoA + H2O (R04740, EC 4.2.1.17). Catalysed by enoyl-CoA hydratase: KPNIH24_16345; 3-hydroxyacyl-CoA dehydrogenase / enoyl-CoA hydratase / 3-hydroxybutyryl-CoA epimerase: fadJ; 3-hydroxyacyl-CoA dehydrogenase / enoyl-CoA hydratase / 3-hydroxybutyryl-CoA epimerase / enoyl-CoA isomerase: fadB.
(7) (S)-3-Hydroxytetradecanoyl-CoA <=> 3-Oxotetradecanoyl-CoA. (S)-3-Hydroxytetradecanoyl-CoA + NAD+ <=> 3-Oxotetradecanoyl-CoA + NADH (R04739, EC 1.1.1.35). Catalysed by 3-hydroxyacyl-CoA dehydrogenase / enoyl-CoA hydratase / 3-hydroxybutyryl-CoA epimerase: fadJ; 3-hydroxyacyl-CoA dehydrogenase / enoyl-CoA hydratase / 3-hydroxybutyryl-CoA epimerase / enoyl-CoA isomerase: fadB.
(8) 3-Oxotetradecanoyl-CoA <=> Lauroyl-CoA + Acetyl-CoA. Lauroyl-CoA + Acetyl-CoA <=> CoA + 3-Oxotetradecanoyl-CoA (R03858, EC 2.3.1.16). Catalysed by acetyl-CoA acyltransferase: fadI, fadA.
(9) Lauroyl-CoA => 2-trans-Dodecenoyl-CoA. Lauroyl-CoA + FAD <=> 2-trans-Dodecenoyl-CoA + FADH2 (R03857, EC 1.3.99.-). Catalysed by acyl-CoA dehydrogenase: fadE.
(10) 2-trans-Dodecenoyl-CoA <=> (S)-3-Hydroxydodecanoyl-CoA. (S)-3-Hydroxydodecanoyl-CoA <=> 2-trans-Dodecenoyl-CoA + H2O (R04170, EC 4.2.1.17). Catalysed by enoyl-CoA hydratase: KPNIH24_16345; 3-hydroxyacyl-CoA dehydrogenase / enoyl-CoA hydratase / 3-hydroxybutyryl-CoA epimerase: fadJ; 3-hydroxyacyl-CoA dehydrogenase / enoyl-CoA hydratase / 3-hydroxybutyryl-CoA epimerase / enoyl-CoA isomerase: fadB.
(11) (S)-3-Hydroxydodecanoyl-CoA <=> 3-Oxododecanoyl-CoA. (S)-3-Hydroxydodecanoyl-CoA + NAD+ <=> 3-Oxododecanoyl-CoA + NADH + H+ (R04741, EC 1.1.1.35). Catalysed by 3-hydroxyacyl-CoA dehydrogenase / enoyl-CoA hydratase / 3-hydroxybutyryl-CoA epimerase: fadJ; 3-hydroxyacyl-CoA dehydrogenase / enoyl-CoA hydratase / 3-hydroxybutyryl-CoA epimerase / enoyl-CoA isomerase: fadB.
(12) 3-Oxododecanoyl-CoA <=> Decanoyl-CoA + Acetyl-CoA. Decanoyl-CoA + Acetyl-CoA <=> CoA + 3-Oxododecanoyl-CoA (R04742, EC 2.3.1.16). Catalysed by acetyl-CoA acyltransferase: fadI, fadA.
(13) Decanoyl-CoA => trans-Dec-2-enoyl-CoA. Decanoyl-CoA + FAD <=> trans-Dec-2-enoyl-CoA + FADH2 (R04754, EC 1.3.99.-). Catalysed by acyl-CoA dehydrogenase: fadE.
(14) trans-Dec-2-enoyl-CoA <=> (S)-Hydroxydecanoyl-CoA. (S)-Hydroxydecanoyl-CoA <=> trans-Dec-2-enoyl-CoA + H2O (R04744, EC 4.2.1.17). Catalysed by enoyl-CoA hydratase: KPNIH24_16345; 3-hydroxyacyl-CoA dehydrogenase / enoyl-CoA hydratase / 3-hydroxybutyryl-CoA epimerase: fadJ; 3-hydroxyacyl-CoA dehydrogenase / enoyl-CoA hydratase / 3-hydroxybutyryl-CoA epimerase / enoyl-CoA isomerase: fadB.
(15) (S)-Hydroxydecanoyl-CoA <=> 3-Oxodecanoyl-CoA. Reaction R04743. No gene is listed for this step.
(16) 3-Oxodecanoyl-CoA <=> Octanoyl-CoA + Acetyl-CoA. Octanoyl-CoA + Acetyl-CoA <=> CoA + 3-Oxodecanoyl-CoA (R03778, EC 2.3.1.16). Catalysed by acetyl-CoA acyltransferase: fadI, fadA.
(17) Octanoyl-CoA => trans-Oct-2-enoyl-CoA. Octanoyl-CoA + FAD <=> trans-Oct-2-enoyl-CoA + FADH2 (R03777, EC 1.3.99.-). Catalysed by acyl-CoA dehydrogenase: fadE.
(18) trans-Oct-2-enoyl-CoA <=> (S)-3-Hydroxyoctanoyl-CoA. (S)-3-Hydroxyoctanoyl-CoA <=> trans-Oct-2-enoyl-CoA + H2O (R04746, EC 4.2.1.17). Catalysed by enoyl-CoA hydratase: KPNIH24_16345; 3-hydroxyacyl-CoA dehydrogenase / enoyl-CoA hydratase / 3-hydroxybutyryl-CoA epimerase: fadJ; 3-hydroxyacyl-CoA dehydrogenase / enoyl-CoA hydratase / 3-hydroxybutyryl-CoA epimerase / enoyl-CoA isomerase: fadB.
(19) (S)-3-Hydroxyoctanoyl-CoA <=> 3-Oxooctanoyl-CoA. (S)-3-Hydroxyoctanoyl-CoA + NAD+ <=> 3-Oxooctanoyl-CoA + NADH + H+ (R04745, EC 1.1.1.35). Catalysed by 3-hydroxyacyl-CoA dehydrogenase / enoyl-CoA hydratase / 3-hydroxybutyryl-CoA epimerase: fadJ; 3-hydroxyacyl-CoA dehydrogenase / enoyl-CoA hydratase / 3-hydroxybutyryl-CoA epimerase / enoyl-CoA isomerase: fadB.
(20) 3-Oxooctanoyl-CoA <=> Hexanoyl-CoA + Acetyl-CoA. Hexanoyl-CoA + Acetyl-CoA <=> CoA + 3-Oxooctanoyl-CoA (R04747, EC 2.3.1.16). Catalysed by acetyl-CoA acyltransferase: fadI, fadA.
(21) Hexanoyl-CoA => trans-Hex-2-enoyl-CoA. Hexanoyl-CoA + FAD <=> trans-Hex-2-enoyl-CoA + FADH2 (R04751, EC 1.3.99.-). Catalysed by acyl-CoA dehydrogenase: fadE.
(22) trans-Hex-2-enoyl-CoA <=> (S)-Hydroxyhexanoyl-CoA. (S)-Hydroxyhexanoyl-CoA <=> trans-Hex-2-enoyl-CoA + H2O (R04749, EC 4.2.1.17). Catalysed by enoyl-CoA hydratase: KPNIH24_16345; 3-hydroxyacyl-CoA dehydrogenase / enoyl-CoA hydratase / 3-hydroxybutyryl-CoA epimerase: fadJ; 3-hydroxyacyl-CoA dehydrogenase / enoyl-CoA hydratase / 3-hydroxybutyryl-CoA epimerase / enoyl-CoA isomerase: fadB.
(23) (S)-Hydroxyhexanoyl-CoA <=> 3-Oxohexanoyl-CoA. (S)-Hydroxyhexanoyl-CoA + NAD+ <=> 3-Oxohexanoyl-CoA + NADH + H+ (R04748, EC 1.1.1.35). Catalysed by 3-hydroxyacyl-CoA dehydrogenase / enoyl-CoA hydratase / 3-hydroxybutyryl-CoA epimerase: fadJ; 3-hydroxyacyl-CoA dehydrogenase / enoyl-CoA hydratase / 3-hydroxybutyryl-CoA epimerase / enoyl-CoA isomerase: fadB.
(24) 3-Oxohexanoyl-CoA <=> Butanoyl-CoA + Acetyl-CoA. Acetyl-CoA + Butanoyl-CoA <=> CoA + 3-Oxohexanoyl-CoA (R01177, EC 2.3.1.16, 2.3.1.9). Catalysed by acetyl-CoA C-acetyltransferase: KPNIH24_15135, KPNIH24_13270; acetyl-CoA acyltransferase: fadI, fadA.
(25) Butanoyl-CoA => Crotonoyl-CoA. Butanoyl-CoA + FAD <=> FADH2 + Crotonoyl-CoA (R01175, EC 1.3.99.-). Catalysed by acyl-CoA dehydrogenase: fadE.
(26) Crotonoyl-CoA <=> (S)-3-Hydroxybutanoyl-CoA. (S)-3-Hydroxybutanoyl-CoA <=> Crotonoyl-CoA + H2O (R03026, EC 4.2.1.17). Catalysed by enoyl-CoA hydratase: KPNIH24_16345; 3-hydroxyacyl-CoA dehydrogenase / enoyl-CoA hydratase / 3-hydroxybutyryl-CoA epimerase: fadJ; 3-hydroxyacyl-CoA dehydrogenase / enoyl-CoA hydratase / 3-hydroxybutyryl-CoA epimerase / enoyl-CoA isomerase: fadB.
(27) (S)-3-Hydroxybutanoyl-CoA <=> Acetoacetyl-CoA. (S)-3-Hydroxybutanoyl-CoA + NAD+ <=> Acetoacetyl-CoA + NADH + H+ (R01975, EC 1.1.1.35). Catalysed by 3-hydroxyacyl-CoA dehydrogenase / enoyl-CoA hydratase / 3-hydroxybutyryl-CoA epimerase: fadJ; 3-hydroxyacyl-CoA dehydrogenase / enoyl-CoA hydratase / 3-hydroxybutyryl-CoA epimerase / enoyl-CoA isomerase: fadB.
(28) Acetoacetyl-CoA <=> Acetyl-CoA. 2 Acetyl-CoA <=> CoA + Acetoacetyl-CoA (R00238, EC 2.3.1.16, 2.3.1.9). Catalysed by acetyl-CoA C-acetyltransferase: KPNIH24_15135, KPNIH24_13270; acetyl-CoA acyltransferase: fadI, fadA.

Further reactions
- Hexadecanoic acid <=> Palmitoyl-CoA. ATP + Hexadecanoic acid + CoA <=> AMP + Palmitoyl-CoA + Diphosphate (R01280, EC 6.2.1.3). Catalysed by long-chain-fatty-acid---CoA ligase: KPNIH24_11875.
- (S)-3-Hydroxybutanoyl-CoA <=> (R)-3-Hydroxybutanoyl-CoA (R03276, EC 5.1.2.3). Catalysed by 3-hydroxyacyl-CoA dehydrogenase / enoyl-CoA hydratase / 3-hydroxybutyryl-CoA epimerase: fadJ; 3-hydroxyacyl-CoA dehydrogenase / enoyl-CoA hydratase / 3-hydroxybutyryl-CoA epimerase / enoyl-CoA isomerase: fadB.
- Acyl-carrier protein + Long-chain fatty acid <=> Long-chain acyl-[acyl-carrier protein]. ATP + Long-chain fatty acid + Acyl-carrier protein <=> AMP + Diphosphate + Long-chain acyl-[acyl-carrier protein] (R01406, EC 6.2.1.20). Catalysed by acyl-[acyl-carrier-protein]-phospholipid O-acyltransferase / long-chain-fatty-acid--[acyl-carrier-protein] ligase: KPNIH24_07250.
- cis,cis-3,6-Dodecadienoyl-CoA <=> trans,cis-Lauro-2,6-dienoyl-CoA (R04756, EC 5.3.3.8). Catalysed by 3-hydroxyacyl-CoA dehydrogenase / enoyl-CoA hydratase / 3-hydroxybutyryl-CoA epimerase / enoyl-CoA isomerase: fadB.
- Primary alcohol <=> Aldehyde. Primary alcohol + NAD+ <=> Aldehyde + NADH + H+ (R00623, EC 1.1.1.1). Catalysed by alcohol dehydrogenase: KPNIH24_00305; S-(hydroxymethyl)glutathione dehydrogenase / alcohol dehydrogenase: KPNIH24_13775; acetaldehyde dehydrogenase / alcohol dehydrogenase: KPNIH24_12525; alcohol dehydrogenase, propanol-preferring: adhP (KPNIH24_14290).
- Oxidized rubredoxin => Reduced rubredoxin. 2 Reduced rubredoxin + NAD+ + H+ <=> 2 Oxidized rubredoxin + NADH (R02000, EC 1.18.1.3). Catalysed by 3-phenylpropionate/trans-cinnamate dioxygenase ferredoxin reductase component: KPNIH24_06715.

Modules complete in this genome
- beta-Oxidation, acyl-CoA synthesis (M00086)
- beta-Oxidation (M00087)
